A KEGG organism pathway
Organism: Staphylococcus aureus subsp. aureus ED98 (Prokaryotes > Bacteria > Bacilli > Staphylococcus)
Genes are placed on KEGG's reference pathway by orthology. The organism may not use every step.

Reaction sequence 1
1. Tetrahydrofolate <=> 5,10-Methylenetetrahydrofolate. 5,10-Methylenetetrahydrofolate + Glycine + H2O <=> Tetrahydrofolate + L-Serine (R00945, EC 2.1.2.1). Catalysed by glycine hydroxymethyltransferase: glyA (SAAV_2168).
2. 5,10-Methylenetetrahydrofolate <=> 5,10-Methenyltetrahydrofolate. 5,10-Methylenetetrahydrofolate + NADP+ <=> 5,10-Methenyltetrahydrofolate + NADPH (R01220, EC 1.5.1.5). Catalysed by methylenetetrahydrofolate dehydrogenase (NADP+) / methenyltetrahydrofolate cyclohydrolase: folD (SAAV_1028).
3. 5,10-Methenyltetrahydrofolate <=> 10-Formyltetrahydrofolate. 5,10-Methenyltetrahydrofolate + H2O <=> 10-Formyltetrahydrofolate + H+ (R01655, EC 3.5.4.9). Catalysed by methylenetetrahydrofolate dehydrogenase (NADP+) / methenyltetrahydrofolate cyclohydrolase: folD.
4. 10-Formyltetrahydrofolate <=> Tetrahydrofolate. Tetrahydrofolate + Formate + ATP <=> ADP + Orthophosphate + 10-Formyltetrahydrofolate (R00943, EC 6.3.4.3). Catalysed by formate--tetrahydrofolate ligase: fhs (SAAV_1742).

Further reactions
  L-Cystathionine => L-Cysteine. L-Cystathionine + H2O <=> L-Cysteine + Ammonia + 2-Oxobutanoate (R01001, EC 4.4.1.1). Catalysed by cystathionine gamma-lyase / homocysteine desulfhydrase: SAAV_0403.
  Choline => Betaine aldehyde. Choline + Acceptor <=> Betaine aldehyde + Reduced acceptor (R01025, EC 1.1.99.1). Catalysed by choline dehydrogenase: betA (SAAV_2678).
  L-Methionine => S-Adenosyl-L-methionine. Orthophosphate + Diphosphate + S-Adenosyl-L-methionine <=> ATP + L-Methionine + H2O (R00177, EC 2.5.1.6). Catalysed by S-adenosylmethionine synthetase: metK (SAAV_1799).
  5-Methyltetrahydrofolate <=> Tetrahydrofolate. 5-Methyltetrahydrofolate + L-Homocysteine <=> Tetrahydrofolate + L-Methionine (R00946, EC 2.1.1.13). Catalysed by methionine synthase / methylenetetrahydrofolate reductase (NADH): SAAV_0325.
  Tetrahydrofolate <=> 5,10-Methylenetetrahydrofolate. [Protein]-S8-aminomethyldihydrolipoyllysine + Tetrahydrofolate <=> Dihydrolipoylprotein + 5,10-Methylenetetrahydrofolate + Ammonia (R04125, EC 2.1.2.10). Catalysed by glycine cleavage system T protein (aminomethyltransferase): gcvT (SAAV_1529).
  5,10-Methylenetetrahydrofolate <=> Dihydrofolate. dUMP + 5,10-Methylenetetrahydrofolate <=> Dihydrofolate + dTMP (R02101, EC 2.1.1.45). Catalysed by thymidylate synthase: thyA (SAAV_1410).
  Dihydrofolate <=> Tetrahydrofolate. Tetrahydrofolate + NAD+ <=> Dihydrofolate + NADH + H+ (R00936, EC 1.5.1.3). Catalysed by dihydrofolate reductase: folA (SAAV_1409).
  Dihydrofolate <=> Tetrahydrofolate. Tetrahydrofolate + NADP+ <=> Dihydrofolate + NADPH + H+ (R00939, EC 1.5.1.3). Catalysed by dihydrofolate reductase: folA.
  5,10-Methylenetetrahydrofolate => 5-Methyltetrahydrofolate. 5-Methyltetrahydrofolate + NAD+ <=> 5,10-Methylenetetrahydrofolate + NADH + H+ (R07168, EC 1.5.1.54). Catalysed by methionine synthase / methylenetetrahydrofolate reductase (NADH): SAAV_0325.
  5,10-Methenyltetrahydrofolate => Folinic acid. Folinic acid <=> 5,10-Methenyltetrahydrofolate + H2O (R02300, EC 2.1.2.10). Catalysed by glycine cleavage system T protein (aminomethyltransferase): gcvT.
  Folinic acid => 5,10-Methenyltetrahydrofolate. ATP + Folinic acid + H+ <=> ADP + Orthophosphate + 5,10-Methenyltetrahydrofolate (R02301, EC 6.3.3.2). Catalysed by 5-formyltetrahydrofolate cyclo-ligase: SAAV_1542.
  5,10-Methenyltetrahydrofolate => Tetrahydrofolate. 5'-Phosphoribosylglycinamide + 5,10-Methenyltetrahydrofolate + H2O <=> 5'-Phosphoribosyl-N-formylglycinamide + Tetrahydrofolate (R04326, EC 2.1.2.2). Catalysed by phosphoribosylglycinamide formyltransferase 1: purN (SAAV_1037).
  10-Formyltetrahydrofolate <=> Tetrahydrofolate. 10-Formyltetrahydrofolate + 5'-Phosphoribosylglycinamide <=> Tetrahydrofolate + 5'-Phosphoribosyl-N-formylglycinamide (R04325, EC 2.1.2.2). Catalysed by phosphoribosylglycinamide formyltransferase 1: purN.
  10-Formyltetrahydrofolate <=> Tetrahydrofolate. 10-Formyltetrahydrofolate + 1-(5'-Phosphoribosyl)-5-amino-4-imidazolecarboxamide <=> Tetrahydrofolate + 1-(5'-Phosphoribosyl)-5-formamido-4-imidazolecarboxamide (R04560, EC 2.1.2.3). Catalysed by phosphoribosylaminoimidazolecarboxamide formyltransferase / IMP cyclohydrolase: purH (SAAV_1038).
  Folate => Tetrahydrofolate. Tetrahydrofolate + 2 NAD+ <=> Folate + 2 NADH + 2 H+ (R00937, EC 1.5.1.3). Catalysed by dihydrofolate reductase: folA.
  Folate => Tetrahydrofolate. Tetrahydrofolate + 2 NADP+ <=> Folate + 2 NADPH + 2 H+ (R00940, EC 1.5.1.3). Catalysed by dihydrofolate reductase: folA.
  Folate <=> Dihydrofolate. Dihydrofolate + NAD+ <=> Folate + NADH + H+ (R02235, EC 1.5.1.3). Catalysed by dihydrofolate reductase: folA.
  Folate <=> Dihydrofolate. Dihydrofolate + NADP+ <=> Folate + NADPH + H+ (R02236, EC 1.5.1.3). Catalysed by dihydrofolate reductase: folA.

Other genes on the map
  SAAV_1528: glycine dehydrogenase subunit 1 [K00282; EC 1.4.4.2]
  SAAV_1527: glycine dehydrogenase subunit 2 [K00283; EC 1.4.4.2]
  pdhD (SAAV_1061): dihydrolipoamide dehydrogenase [K00382; EC 1.8.1.4]
  lpdA (SAAV_1511): dihydrolipoamide dehydrogenase [K00382; EC 1.8.1.4]

The pathway described above: One carbon pool by folate - Staphylococcus aureus subsp. aureus ED98
KEGG pathway sad00670
Class: Metabolism > Metabolism of cofactors and vitamins

Modules complete in this genome
  Tetrahydrofolate biosynthesis, GTP => THF (M00126)
  C1-unit interconversion, prokaryotes (M00140)
  Glycine cleavage system (M00621)
